De Novo Triacylglycerol Biosynthesis TG(a-21:0/18:0/i-20:0) (SMP0038093, PW038997)

Organism: Homo sapiens
Category: Metabolic

Description:
A triglyceride (TG, triacylglycerol, TAG, or triacylglyceride) is an ester derived from glycerol and three fatty acids. Triglycerides are the main constituents of body fat in humans and other animals, as well as vegetable fat. They are also present in the blood to enable the bidirectional transference of adipose fat and blood glucose from the liver, and are a major component of human skin oils. (Wikipedia) De novo biosynthesis of triglycerides is also known as the phosphatidic acid pathway, and it is mainly associated with the liver and adipose tissue. All membrane-localized enzymes are coloured dark green in the image. First, dihydroxyacetone phosphate (or glycerone phosphate) from glycolysis is used by the cytosolic enzyme glycerol-3-phosphate dehydrogenase [NAD(+)] to synthesize sn-glycerol 3-phosphate. Second, the mitochondrial outer membrane enzyme glycerol-3-phosphate acyltransferase esterifies an acyl-group to the sn-1 position of sn-glycerol 3-phosphate to form 1-acyl-sn-glycerol 3-phosphate (lysophosphatidic acid or LPA). The next three steps are localized to the endoplasmic reticulum membrane. The enzyme 1-acyl-sn-glycerol-3-phosphate acyltransferase converts LPA into phosphatidic acid (1,2-diacyl-sn-glycerol 3-phosphate) by esterifying an acyl-group to the sn-2 position of the glycerol backbone. Next, magnesium-dependent phosphatidate phosphatase catalyzes the conversion of phosphatidic acid into diacylglycerol. Last, the enzyme diacylglycerol O-acyltransferase synthesizes triacylglycerol from diacylglycerol and a fatty acyl-CoA.

Proteins:
Glycerol-3-phosphate acyltransferase 1, mitochondrial (GPAM, Q9HCL2); Glycerol-3-phosphate dehydrogenase [NAD(+)], cytoplasmic (GPD1, P21695); 1-acyl-sn-glycerol-3-phosphate acyltransferase alpha (AGPAT1, Q99943); Diacylglycerol O-acyltransferase 1 (DGAT1, O75907); Phosphatidate phosphatase LPIN1 (LPIN1, Q14693)

Metabolites:
Anteisoheneicosanoyl-CoA; Coenzyme A; DG(a-21:0/18:0/0:0); Dihydroxyacetone phosphate; Glycerol 3-phosphate; Hydrogen Ion; Isoeicosanoyl-CoA; LPA(a-21:0/0:0); NAD; NADH; PA(a-21:0/18:0); Phosphate; Stearoyl-CoA; TG(a-21:0/18:0/i-20:0); Water

Reactions and transport:
1. NADH + Dihydroxyacetone phosphate + Hydrogen Ion => NAD + Glycerol 3-phosphate; enzyme: Glycerol-3-phosphate dehydrogenase [NAD(+)], cytoplasmic (GPD1)
2. Anteisoheneicosanoyl-CoA + Glycerol 3-phosphate => Coenzyme A + LPA(a-21:0/0:0); enzyme: Glycerol-3-phosphate acyltransferase 1, mitochondrial (GPAM)
3. Stearoyl-CoA + LPA(a-21:0/0:0) => Coenzyme A + PA(a-21:0/18:0); enzyme: 1-acyl-sn-glycerol-3-phosphate acyltransferase alpha (AGPAT1)
4. Water + PA(a-21:0/18:0) => DG(a-21:0/18:0/0:0) + Phosphate; enzyme: Phosphatidate phosphatase LPIN1 (LPIN1)
5. DG(a-21:0/18:0/0:0) + Isoeicosanoyl-CoA => Coenzyme A + TG(a-21:0/18:0/i-20:0); enzyme: Diacylglycerol O-acyltransferase 1 (DGAT1)

Linked pathways:
Glycolysis via Dihydroxyacetone phosphate

References:
PMID 18238778, PMID 21873652, PMID 16214399, PMID 8944226, PMID 24549054, PMID 7772607, PMID 14702039, PMID 17974005